Parageobacillus_toebii_MAG_03__testmultiplegenomes_RAST_fbamodel_SEED_model (TheMEMOLab/SalmonMicrobialGenomeAtlas_SMGA): genome-scale metabolic model of Parageobacillus toebii
File Parageobacillus_toebii_MAG_03__testmultiplegenomes.RAST.fbamodel.sbml in the GitHub repository TheMEMOLab/SalmonMicrobialGenomeAtlas_SMGA.

The model has 1237 reactions, 1261 metabolites and 863 genes. Metabolites by compartment: cytosol_0 1051, extracellular_0 210.
The model file names no subsystems; reactions are grouped by the subsystem or pathway that their identifiers have in BiGG, VMH, KEGG or MetaCyc, so a group may be only a fragment of its pathway.

Subsystems (reactions, genes):
- Reactions with no subsystem: 289, 236
- Transport: 122, 136
- Exchange and demand reactions: 107, 0
- Purine metabolism: 62, 48
- Pyrimidine metabolism: 55, 40
- Fatty acid biosynthesis: 33, 19
- Porphyrin and chlorophyll metabolism: 31, 29
- Cysteine and methionine metabolism: 30, 31
- Arginine and proline metabolism: 22, 30
- Glycine, serine and threonine metabolism: 22, 31
- Valine, leucine and isoleucine degradation: 20, 34
- Glycolysis / Gluconeogenesis: 18, 25
- Fatty acid elongation: 18, 13
- Alanine, aspartate and glutamate metabolism: 16, 31
- Phenylalanine, tyrosine and tryptophan biosynthesis: 16, 16
- Lipopolysaccharide biosynthesis: 16, 1
- Histidine metabolism: 14, 17
- Citrate cycle (TCA cycle): 13, 13
- Nicotinate and nicotinamide metabolism: 13, 12
- Pantothenate and CoA biosynthesis: 13, 10
- Ubiquinone and other terpenoid-quinone biosynthesis: 13, 10
- Pentose phosphate pathway: 12, 10
- Galactose metabolism: 12, 10
- Folate biosynthesis: 12, 14
- Lysine biosynthesis: 12, 10
- Amino sugar and nucleotide sugar metabolism: 12, 12
- Terpenoid backbone biosynthesis: 12, 11
- Fatty Acid Degradation: 11, 18
- Valine, leucine and isoleucine biosynthesis: 11, 10
- Glyoxylate and dicarboxylate metabolism: 10, 10
- Thiamine metabolism: 10, 9
- Riboflavin metabolism: 9, 6
- One carbon pool by folate: 9, 7
- Phenylalanine metabolism: 7, 17
- Peptidoglycan biosynthesis: 7, 7
- Vitamin B6 metabolism: 7, 7
- Pyruvate metabolism: 6, 9
- Streptomycin biosynthesis: 6, 3
- Tyrosine metabolism: 6, 6
- Glycerophospholipid metabolism: 5, 4
- Propanoate metabolism: 5, 8
- Biotin metabolism: 5, 5
- biotin biosynthesis I: 5, 4
- Methane metabolism: 4, 3
- Starch and sucrose metabolism: 4, 6
- Lysine degradation: 4, 3
- Nitrogen metabolism: 4, 2
- molybdenum cofactor biosynthesis: 4, 6
- Glycerolipid metabolism: 3, 7
- superpathway of chorismate metabolism: 3, 3
- Pentose and glucuronate interconversions: 3, 3
- D-Alanine metabolism: 3, 3
- D-Glutamine and D-glutamate metabolism: 3, 3
- Glutathione metabolism: 3, 7
- beta-Alanine metabolism: 3, 5
- glycerol-3-phosphate to cytochrome bo oxidase electron transfer: 2, 1
- Taurine and hypotaurine metabolism: 2, 2
- Carbon fixation in photosynthetic organisms: 2, 2
- Carbon fixation pathways in prokaryotes: 2, 2
- Fructose and mannose metabolism: 2, 2
- aerobic respiration I (cytochrome c): 2, 7
- Inositol phosphate metabolism: 2, 1
- Aminobenzoate degradation: 2, 3
- Lipoic acid metabolism: 2, 1
- adenosylcobalamin biosynthesis II (aerobic): 2, 2
- Tryptophan metabolism: 2, 1
- long-chain fatty acid activation: 2, 8
- thiazole biosynthesis II (aerobic bacteria): 2, 2
- bis(guanylyl molybdenum cofactor) biosynthesis: 2, 1
- Lipid A-core biosynthesis (E. coli K-12): 2, 0
- Benzoate degradation: 1, 4
- (aminomethyl)phosphonate degradation: 1, 2
- glycerol degradation I: 1, 1
- superoxide radicals degradation: 1, 3
- TCA cycle VII (acetate-producers): 1, 1
- ATP biosynthesis: 1, 10
- sedoheptulose bisphosphate bypass: 1, 1
- pentose phosphate pathway (oxidative branch) I: 1, 1
- methanogenesis from H2 and CO2: 1, 1
- Cyanoamino acid metabolism: 1, 1
- L-lysine biosynthesis I: 1, 1
- Butirosin and neomycin biosynthesis: 1, 1
- rubber biosynthesis: 1, 1
- glycerol degradation V: 1, 4
- heterolactic fermentation: 1, 1
- Geraniol degradation: 1, 1
- Butanoate metabolism: 1, 9
- acetoin degradation: 1, 2
- ophiobolin F biosynthesis: 1, 3
- Sulfur metabolism: 1, 5
- Synthesis and degradation of ketone bodies: 1, 1
- Styrene degradation: 1, 1
- 9-decynoate biosynthesis: 1, 1
- thiamine diphosphate biosynthesis I (E. coli): 1, 2
- base-degraded thiamine salvage: 1, 1
- L-lysine degradation VII: 1, 0
- biotin biosynthesis II: 1, 2
- guanylyl molybdenum cofactor biosynthesis: 1, 1
- pyruvate fermentation to acetate and lactate I: 1, 5
- methylerythritol phosphate pathway I: 1, 1
- 4-hydroxyphenylacetate degradation: 1, 1
- iron reduction and absorption: 1, 0

Biomass reaction GramNegativeBiomass auto biomass: 35.5403 H2O + 0.00280616 ACP + Protein biosynthesis + 0.0136186 dCTP + 0.285438 L-Lysine + 0.00280616 Tetrahydrofolate + 0.00280616 Ubiquinone-8 + 0.00280616 Calomide + 0.00280616 Sulfate + 0.00280616 Mg + 0.00280616 Putrescine + 0.0184252 TTP + 0.0136186 dGTP + 0.00280616 NAD + 0.00280616 Riboflavin + 0.50987 Glycine + 0.219088 L-Glutamate + DNA replication + 0.120677 L-Tyrosine + 0.00280616 Siroheme + 0.00280616 Fe2+ + 0.375389 L-Leucine + 0.241799 L-Isoleucine + 0.00280616 GSH + 0.00280616 FAD + RNA transcription + 0.00280616 5-Methyltetrahydrofolate + 0.00280616 BIOT + 0.00280616 Cu2+ + 0.0311453 Phosphatidylglycerol dioctadecanoyl + 0.00280616 10-Formyltetrahydrofolate + 0.427934 L-Alanine + 0.00280616 Co2+ + 0.00280616 UDP-N-acetylglucosamine + 0.00280616 FMN + 0.184355 L-Proline + 0.135407 GTP + 0.179456 L-Serine + 0.352233 L-Valine + 0.00280616 Ca2+ + 0.0250106 core oligosaccharide lipid A + 0.00280616 CoA + 0.0472019 L-Tryptophan + 0.00280616 TPP + 0.00280616 Menaquinone 8 + 0.00280616 fe3 + 0.00280616 NADP + 0.154519 L-Phenylalanine + 0.127801 L-Methionine + 0.219088 L-Glutamine + 0.0311453 Stearoylcardiolipin (B. subtilis) + 0.0792636 L-Histidine + 0.00280616 Zn2+ + 0.00280616 2-Demethylmenaquinone 8 + 0.00280616 Mn2+ + 0.200831 L-Asparagine + 0.0250106 Peptidoglycan polymer (n subunits) + 40.1102 ATP + 0.246697 L-Arginine + 0.211073 L-Threonine + 0.0908319 UTP + 0.00280616 Cl- + 0.0184252 dATP + 0.00280616 Pyridoxal phosphate + 0.0311453 phosphatidylethanolamine dioctadecanoyl + 0.0841036 CTP + 0.00280616 Heme + 0.00280616 Spermidine + 0.200831 L-Aspartate + 0.0761465 L-Cysteine + 0.00280616 K+ + 0.00280616 S-Adenosyl-L-methionine + 0.0250106 Bactoprenyl diphosphate => Biomass + 40 ADP + 0.0250106 Peptidoglycan polymer (n-1 subunits) + 39.9972 Phosphate + 0.00280616 apo-ACP + 0.484606 PPi + 0.00280616 Cobinamide + 40 H+ + 0.00280616 Dimethylbenzimidazole